1262915.0 (lanl/friendlyNets): Arginine and proline metabolism
Organism: Phascolarctobacterium sp. CAG:266
18 reactions and 18 genes.
The model file names no subsystems; reactions are grouped by the subsystem or pathway that their identifiers have in BiGG, VMH, KEGG or MetaCyc, so a group may be only a fragment of its pathway.

1. Creatinine iminohydrolase (rxn02090_c0), EC 3.5.4.1, 3.5.4.21
   Creatinine + H2O + H+ <-> NH3 + N-Methylhydantoin  (cytosol)
   Genes: CDB34916.1

2. N2-Acetyl-L-ornithine:2-oxoglutarate aminotransferase (rxn01637_c0), EC 2.6.1.11
   2-Oxoglutarate + N-Acetylornithine <-> 2-Acetamido-5-oxopentanoate + L-Glutamate  (cytosol)
   Genes: CDB36127.1

3. ATP:L-glutamate 5-phosphotransferase (rxn00179_c0), EC 2.7.2.11
   L-Glutamate + ATP -> L-Glutamyl 5-phosphate + ADP  (cytosol)
   Genes: CDB36190.1

4. L-glutamate-5-semialdehyde:NADP+ 5-oxidoreductase (phosphorylating) (rxn02373_c0), EC 1.2.1.41
   NADPH + H+ + L-Glutamyl 5-phosphate -> L-Glutamate5-semialdehyde + NADP + Phosphate  (cytosol)
   Genes: CDB36189.1 or CDB36188.1

5. L-glutamate 5-semialdehyde dehydratase (spontaneous) (rxn02374_c0)
   L-Glutamate5-semialdehyde -> H2O + H+ + 1-Pyrroline-5-carboxylate  (cytosol)

6. L-Proline:NADP+ 5-oxidoreductase (rxn00931_c0), EC 1.5.1.2
   NADP + L-Proline <-> 1-Pyrroline-5-carboxylate + NADPH + 2 H+  (cytosol)
   Genes: CDB35153.1

7. L-Proline:NAD+ 5-oxidoreductase (rxn00929_c0), EC 1.5.1.2
   NAD + L-Proline <-> NADH + 2 H+ + 1-Pyrroline-5-carboxylate  (cytosol)
   Genes: CDB35153.1

8. Acetyl-CoA:L-glutamate N-acetyltransferase (rxn00192_c0), EC 2.3.1.1
   Acetyl-CoA + L-Glutamate -> N-Acetyl-L-glutamate + CoA + H+  (cytosol)
   Genes: CDB36129.1 or CDB35941.1 or CDB35918.1

9. N2-Acetyl-L-ornithine:L-glutamate N-acetyltransferase (rxn01636_c0), EC 2.3.1.35
   N-Acetylornithine + L-Glutamate <-> Ornithine + N-Acetyl-L-glutamate  (cytosol)
   Genes: CDB36129.1

10. L-ornithine carboxy-lyase (putrescine-forming) (rxn00470_c0), EC 4.1.1.17
   Ornithine + H+ -> Putrescine + CO2  (cytosol)
   Genes: CDB34988.1

11. carboxyspermidine:NADP+ oxidoreductase (rxn15947_c0), EC 1.5.1.-, 1.5.1.43
   NADPH + H+ + Putrescine + L-Aspartate4-semialdehyde <-> H2O + NADP + (2S)-2-amino-5-[(3-aminopropyl)amino]pentanoate  (cytosol)
   Genes: CDB34532.1

12. carboxyspermidine carboxy-lyase (spermidine-forming) (rxn15949_c0), EC 4.1.1.-, 4.1.1.96
   (2S)-2-amino-5-[(3-aminopropyl)amino]pentanoate + H+ -> CO2 + Spermidine  (cytosol)
   Genes: CDB34531.1

13. Carbamoyl-phosphate:L-ornithine carbamoyltransferase (rxn01019_c0), EC 2.1.3.3
   Ornithine + Carbamoylphosphate -> Phosphate + H+ + Citrulline  (cytosol)
   Genes: CDB36126.1

14. ATP:N-acetyl-L-glutamate 5-phosphotransferase (rxn01917_c0), EC 2.7.2.8
   ATP + N-Acetyl-L-glutamate <-> n-acetylglutamyl-phosphate + ADP  (cytosol)
   Genes: CDB36128.1

15. N-acetyl-L-glutamate-5-semialdehyde:NADP+ 5-oxidoreductase (phosphrylating) (rxn02465_c0), EC 1.2.1.38
   NADPH + H+ + n-acetylglutamyl-phosphate -> NADP + Phosphate + 2-Acetamido-5-oxopentanoate  (cytosol)
   Genes: CDB36130.1

16. L-arginine carboxy-lyase (agmatine-forming) (rxn00405_c0), EC 4.1.1.19
   L-Arginine + H+ -> Agmatine + CO2  (cytosol)
   Genes: CDB36070.1 or CDB35879.1

17. 4-Aminobutyraldehyde:NAD+ oxidoreductase (rxn01459_c0), EC 1.2.1.3
   4-Aminobutanal + H2O + NADP -> GABA + NADPH + 2 H+  (cytosol)
   Genes: CDB34551.1

18. 4-aminobutanal:NAD+ 1-oxidoreductase (rxn01851_c0), EC 1.2.1.-, 1.2.1.19, 1.2.1.3
   H2O + NAD + 4-Aminobutanal -> NADH + 2 H+ + GABA  (cytosol)
   Genes: CDB34551.1